EMBL GEMs Prevotella bergensis DSM 17361: TCA cycle
Organism: Prevotella bergensis DSM 17361
3 reactions and 3 genes.
The model file names no subsystems; reactions are grouped by the subsystem or pathway that their identifiers have in BiGG, VMH, KEGG or MetaCyc, so a group may be only a fragment of its pathway.

1. 2-oxoglutarate synthase (rev), EC 1.2.7.3
   2-Oxoglutarate + CoA + H+ + Oxidized ferredoxin => CO2 + Succinyl-CoA + Reduced ferredoxin  (cytosol)

2. Pyruvate carboxylase, EC 6.4.1.1
   ATP + Bicarbonate + Pyruvate => ADP + H+ + Oxaloacetate + Phosphate  (cytosol)
   Genes: WP_007173513.1 or WP_007174226.1

3. Pyruvate dehydrogenase (dihydrolipoamide dehydrogenase) reversible, EC 1.8.1.4
   NAD+ + Dihydrolipoamide => H+ + NADH + Lipoamide  (cytosol)
   Genes: WP_007172932.1

Genes: WP_007173513.1, WP_007174226.1, WP_007172932.1